Pathway: Sulfur cycle - Haloarcula hispanica ATCC 33960
KEGG pathway hhi01320
Organism: Haloarcula hispanica ATCC 33960 (Prokaryotes > Archaea > Methanobacteriota > Haloarcula)
Derived from the reference map by orthology, which does not show that the pathway is active here.
Class: Pathway map

## Reactions
* 3'-Phosphoadenylyl sulfate => Sulfite. Thioredoxin + 3'-Phosphoadenylyl sulfate <=> Thioredoxin disulfide + Sulfite + Adenosine 3',5'-bisphosphate (R02021, EC 1.8.4.8). Catalysed by phosphoadenosine phosphosulfate reductase: cysH (HAH_1307).
* Hydrogen sulfide => L-Cysteine. O-Acetyl-L-serine + Hydrogen sulfide <=> L-Cysteine + Acetate (R00897, EC 2.5.1.47). Catalysed by cysteine synthase: cysK1 (HAH_0887), cysK2 (HAH_1830).
* Links Hydrogen sulfide and Sulfur. Hydrogen sulfide + NAD+ <=> Sulfur + NADH + H+ (R10419, EC 1.8.1.18). Catalysed by CoA-dependent NAD(P)H sulfur oxidoreductase: noxA1 (HAH_5054).
* Links Hydrogen sulfide and Sulfur. Hydrogen sulfide + NADP+ <=> Sulfur + NADPH + H+ (R10438, EC 1.8.1.18). Catalysed by CoA-dependent NAD(P)H sulfur oxidoreductase: noxA1.

## Other genes on the map
* doxD1 (HAH_1431): thiosulfate dehydrogenase (quinone) large subunit [K16937; EC 1.8.5.2]

## Modules complete in this genome
* Cysteine biosynthesis, serine => cysteine (M00021)
* Sulfur reduction, sulfur => sulfide (M00986)
